Path2Models BMID000000142718: Fatty acid elongation
Organism: Cylindrospermum stagnale PCC 7417
1 reaction and 1 gene.
The model assigns no subsystems; reactions are grouped by the KEGG pathway of their KEGG reaction, so a group may be only a fragment of its pathway. Arrows are two-way because the pipeline did not curate directions.

reaction | equation | compartment | EC | gene rule | PMID
Palmitoyl-CoA hydrolase | H2O + palmitoyl-CoA <-> H(+) + palmitate + CoA | intracellular | 3.1.2.2, 3.1.2.22 | Cylst_4771 | -